Pathway: Microbial metabolism in diverse environments - Comamonas serinivorans (part 2 of 2)
KEGG pathway cser01120
Organism: Comamonas serinivorans (Prokaryotes > Bacteria > Betaproteobacteria > Comamonas)
Derived from the reference map by orthology, which does not show that the pathway is active here.

Further reactions:
Adipyl-CoA <=> 5-Carboxy-2-pentenoyl-CoA. Adipyl-CoA + FAD <=> 5-Carboxy-2-pentenoyl-CoA + FADH2 (R06943, EC 1.3.99.-). Catalysed by acyl-CoA dehydrogenase: CCO03_01365, CCO03_07410.
L-Glutamate <=> L-Glutamine. 2 L-Glutamate + NADP+ <=> L-Glutamine + 2-Oxoglutarate + NADPH + H+ (R00114, EC 1.4.1.13). Catalysed by glutamate synthase (NADPH) large chain: CCO03_03590; glutamate synthase (NADPH) small chain: gltD.
L-Glutamate <=> 2-Oxoglutarate. L-Glutamate + NAD+ + H2O <=> 2-Oxoglutarate + Ammonia + NADH + H+ (R00243, EC 1.4.1.3). Catalysed by glutamate dehydrogenase (NAD(P)+): CCO03_00610.
2-Oxoglutarate <=> Succinyl-CoA. 2-Oxoglutarate + CoA + NAD+ <=> Succinyl-CoA + CO2 + NADH + H+ (R08549, EC 1.2.1.105). Catalysed by dihydrolipoyl dehydrogenase: CCO03_06265, CCO03_10890; 2-oxoglutarate dehydrogenase E2 component (dihydrolipoamide succinyltransferase): CCO03_06255.
L-Glutamate <=> L-Glutamyl-tRNA(Glu). tRNA(Glu) + L-Glutamate + ATP <=> L-Glutamyl-tRNA(Glu) + Diphosphate + AMP (R05578, EC 6.1.1.17). Catalysed by glutamyl-tRNA synthetase: CCO03_15105.
L-Glutamyl-tRNA(Glu) <=> (S)-4-Amino-5-oxopentanoate. L-Glutamyl-tRNA(Glu) + NADPH + H+ <=> (S)-4-Amino-5-oxopentanoate + tRNA(Glu) + NADP+ (R04109, EC 1.2.1.70). Catalysed by glutamyl-tRNA reductase: CCO03_10590.
(S)-4-Amino-5-oxopentanoate <=> 5-Aminolevulinate. 5-Aminolevulinate <=> (S)-4-Amino-5-oxopentanoate (R02272, EC 5.4.3.8). Catalysed by glutamate-1-semialdehyde 2,1-aminomutase: CCO03_11750.
5-Aminolevulinate <=> Porphobilinogen. 2 5-Aminolevulinate <=> Porphobilinogen + 2 H2O (R00036, EC 4.2.1.24). Catalysed by porphobilinogen synthase: CCO03_00100.
Porphobilinogen <=> Hydroxymethylbilane. 4 Porphobilinogen + H2O <=> Hydroxymethylbilane + 4 Ammonia (R00084, EC 2.5.1.61). Catalysed by hydroxymethylbilane synthase: CCO03_11700.
Hydroxymethylbilane <=> Uroporphyrinogen III. Hydroxymethylbilane <=> Uroporphyrinogen III + H2O (R03165, EC 4.2.1.75). Catalysed by uroporphyrinogen-III synthase: CCO03_11695.
Uroporphyrinogen III <=> Precorrin 2. 2 S-Adenosyl-L-methionine + Uroporphyrinogen III <=> 2 S-Adenosyl-L-homocysteine + Precorrin 2 (R03194, EC 2.1.1.107). Catalysed by uroporphyrin-III C-methyltransferase: CCO03_06230, CCO03_10420; uroporphyrin-III C-methyltransferase: CCO03_11690.
Isocitrate <=> Glyoxylate. Isocitrate <=> Succinate + Glyoxylate (R00479, EC 4.1.3.1). Catalysed by isocitrate/methylisocitrate lyase: CCO03_05480.
3-Phospho-D-glycerate <=> 3-Phosphonooxypyruvate. 3-Phospho-D-glycerate + NAD+ <=> 3-Phosphonooxypyruvate + NADH + H+ (R01513, EC 1.1.1.95). Catalysed by D-3-phosphoglycerate dehydrogenase / 2-oxoglutarate reductase: CCO03_07465, CCO03_12975.
D-Fructose 6-phosphate <=> D-Fructose 1,6-bisphosphate. Diphosphate + D-Fructose 6-phosphate <=> Orthophosphate + D-Fructose 1,6-bisphosphate (R00764, EC 2.7.1.90). Catalysed by ATP-dependent phosphofructokinase / diphosphate-dependent phosphofructokinase: CCO03_15025.
D-Ribose 5-phosphate <=> 5-Phospho-alpha-D-ribose 1-diphosphate. ATP + D-Ribose 5-phosphate <=> AMP + 5-Phospho-alpha-D-ribose 1-diphosphate (R01049, EC 2.7.6.1). Catalysed by ribose-phosphate pyrophosphokinase: CCO03_16545.
D-Lysine <=> 6-Amino-2-oxohexanoate. D-Lysine + 2-Oxo acid <=> 6-Amino-2-oxohexanoate + D-Amino acid (R02851, EC 2.6.1.21). Catalysed by D-alanine transaminase: CCO03_00650.
L-Serine <=> O-Acetyl-L-serine. L-Serine + Acetyl-CoA <=> O-Acetyl-L-serine + CoA (R00586, EC 2.3.1.30). Catalysed by serine O-acetyltransferase: CCO03_05520, CCO03_07165.
Hydrogen sulfide + O-Acetyl-L-serine <=> Acetate + L-Cysteine. O-Acetyl-L-serine + Hydrogen sulfide <=> L-Cysteine + Acetate (R00897, EC 2.5.1.47). Catalysed by cysteine synthase: CCO03_03525.
L-Serine <=> 5,10-Methylenetetrahydromethanopterin. L-Serine + 5,6,7,8-Tetrahydromethanopterin <=> 5,10-Methylenetetrahydromethanopterin + Glycine + H2O (R09099, EC 2.1.2.1). Catalysed by glycine hydroxymethyltransferase: glyA.
2-Phospho-D-glycerate <=> 3-Phospho-D-glycerate (R01518, EC 5.4.2.11). Catalysed by 2,3-bisphosphoglycerate-dependent phosphoglycerate mutase: gpmA (CCO03_15370); 2,3-bisphosphoglycerate-dependent phosphoglycerate mutase: CCO03_16135.
alpha-D-Glucose 6-phosphate <=> beta-D-Fructose 6-phosphate (R02740, EC 5.3.1.9). Catalysed by glucose-6-phosphate isomerase: CCO03_17505.
Toluate <=> cis-1,2-Dihydroxy-4-methylcyclohexa-3,5-diene-1-carboxylate. Toluate + Oxygen + NADPH + H+ <=> cis-1,2-Dihydroxy-4-methylcyclohexa-3,5-diene-1-carboxylate + NADP+ (R05291, EC 1.14.12.-). Catalysed by benzoate/toluate 1,2-dioxygenase subunit alpha: CCO03_07055; benzoate/toluate 1,2-dioxygenase subunit beta: CCO03_07060; benzoate/toluate 1,2-dioxygenase reductase component: CCO03_07065.
cis-1,2-Dihydroxy-4-methylcyclohexa-3,5-diene-1-carboxylate <=> 4-Methylcatechol. cis-1,2-Dihydroxy-4-methylcyclohexa-3,5-diene-1-carboxylate + NADP+ <=> 4-Methylcatechol + CO2 + NADPH + H+ (R05293, EC 1.3.1.67). Catalysed by dihydroxycyclohexadiene carboxylate dehydrogenase: benD.
4-Maleylacetoacetate <=> 4-Fumarylacetoacetate (R03181, EC 5.2.1.2). Catalysed by maleylacetoacetate isomerase: CCO03_12705.
3-Fumarylpyruvate <=> Fumarate + Pyruvate. 3-Fumarylpyruvate + H2O <=> Fumarate + Pyruvate (R01085, EC 3.7.1.20). Catalysed by fumarylpyruvate hydrolase: CCO03_18740.
Benzoate <=> (1R,6S)-1,6-Dihydroxycyclohexa-2,4-diene-1-carboxylate. Benzoate + NADPH + H+ + Oxygen <=> (1R,6S)-1,6-Dihydroxycyclohexa-2,4-diene-1-carboxylate + NADP+ (R05622, EC 1.14.12.10). Catalysed by benzoate/toluate 1,2-dioxygenase subunit alpha: CCO03_07055; benzoate/toluate 1,2-dioxygenase subunit beta: CCO03_07060; benzoate/toluate 1,2-dioxygenase reductase component: CCO03_07065.
S-(Hydroxymethyl)glutathione <=> S-Formylglutathione. S-(Hydroxymethyl)glutathione + NAD+ <=> S-Formylglutathione + NADH + H+ (R06983, EC 1.1.1.284). Catalysed by S-(hydroxymethyl)glutathione dehydrogenase / alcohol dehydrogenase: CCO03_01400, CCO03_05850, CCO03_14280.
S-Formylglutathione <=> Formate. S-Formylglutathione + H2O <=> Formate + Glutathione (R00527, EC 3.1.2.12). Catalysed by S-formylglutathione hydrolase: CCO03_04050.
D-Gluconic acid <=> 2-Keto-D-gluconic acid. D-Gluconic acid + NADP+ <=> 2-Keto-D-gluconic acid + NADPH + H+ (R01739, EC 1.1.1.215). Catalysed by glyoxylate/hydroxypyruvate/2-ketogluconate reductase: CCO03_09580.
D-Gluconic acid <=> 2-Keto-D-gluconic acid. D-Gluconic acid + FAD <=> 2-Keto-D-gluconic acid + FADH2 (R01741, EC 1.1.99.3). Catalysed by gluconate 2-dehydrogenase alpha chain: CCO03_14375; gluconate 2-dehydrogenase gamma chain: CCO03_14370.
L-Aspartate 4-semialdehyde <=> (2S,4S)-4-Hydroxy-2,3,4,5-tetrahydrodipicolinate. L-Aspartate 4-semialdehyde + Pyruvate <=> (2S,4S)-4-Hydroxy-2,3,4,5-tetrahydrodipicolinate + H2O (R10147, EC 4.3.3.7). Catalysed by 4-hydroxy-tetrahydrodipicolinate synthase: CCO03_10575.
Ectoine <=> 5-Hydroxyectoine. Ectoine + 2-Oxoglutarate + Oxygen <=> 5-Hydroxyectoine + Succinate + CO2 (R08050, EC 1.14.11.55). Catalysed by ectoine hydroxylase: CCO03_13305.
2-Oxohept-3-enedioate <=> 2,4-Dihydroxyhept-2-enedioate. 2-Oxohept-3-enedioate + H2O <=> 2,4-Dihydroxyhept-2-enedioate (R04132, EC 4.2.1.-). Catalysed by 2-oxo-hept-3-ene-1,7-dioate hydratase: CCO03_00570.
Pimeloyl-CoA <=> 6-Carboxyhex-2-enoyl-CoA. Pimeloyl-CoA + NAD+ <=> 6-Carboxyhex-2-enoyl-CoA + NADH + H+ (R05311, EC 1.3.1.62). Catalysed by pimeloyl-CoA dehydrogenase large subunit: CCO03_06170; pimeloyl-CoA dehydrogenase small subunit: CCO03_06165.
3-Hydroxypimeloyl-CoA <=> 3-Oxopimeloyl-CoA. 3-Hydroxypimeloyl-CoA + NAD+ <=> 3-Oxopimeloyl-CoA + NADH + H+ (R05305, EC 1.1.1.35). Catalysed by 3-hydroxyacyl-CoA dehydrogenase: CCO03_05490, CCO03_18035.
3-Oxopimeloyl-CoA <=> Glutaryl-CoA. 3-Oxopimeloyl-CoA + CoA <=> Glutaryl-CoA + Acetyl-CoA (R05586, EC 2.3.1.16). Catalysed by acetyl-CoA acyltransferase: CCO03_05495, CCO03_06805, CCO03_18025.
Urea <=> HCO3- + Ammonia. Urea + 2 H2O <=> HCO3- + 2 Ammonia (R13420, EC 3.5.1.5). Catalysed by urease subunit alpha: CCO03_00825, CCO03_01790; urease subunit beta: CCO03_00830; urease subunit gamma: CCO03_00840; urease subunit gamma/beta: CCO03_01785.
Ammonia <=> L-Glutamine. ATP + L-Glutamate + Ammonia <=> ADP + Orthophosphate + L-Glutamine (R00253, EC 6.3.1.2). Catalysed by glutamine synthetase: CCO03_04905.
Acrylic acid <=> Acrylamide. Acrylic acid + Ammonia <=> Acrylamide + H2O (R05551, EC 3.5.1.4). Catalysed by amidase: CCO03_01805, amiE (CCO03_01835), CCO03_01950, CCO03_06665.
O-Succinyl-L-homoserine + Hydrogen sulfide <=> L-Homocysteine + Succinate (R01288, EC 2.5.1.-). Catalysed by O-succinylhomoserine sulfhydrylase: CCO03_15110.
3-Oxoadipate <=> 3-Oxoadipyl-CoA. Succinyl-CoA + 3-Oxoadipate <=> Succinate + 3-Oxoadipyl-CoA (R02990, EC 2.8.3.6). Catalysed by 3-oxoadipate CoA-transferase, alpha subunit: CCO03_05670; 3-oxoadipate CoA-transferase, beta subunit: CCO03_05675.
Thiosulfate <=> Sulfite. Thiosulfate + Cyanide ion <=> Sulfite + Thiocyanate (R01931, EC 2.8.1.1). Catalysed by thiosulfate/3-mercaptopyruvate sulfurtransferase: CCO03_07820, CCO03_11415.
D-Glucose 1-phosphate <=> UDP-glucose. UTP + D-Glucose 1-phosphate <=> Diphosphate + UDP-glucose (R00289, EC 2.7.7.9). Catalysed by UTP--glucose-1-phosphate uridylyltransferase: CCO03_06060.
UDP-glucose <=> UDP-glucuronate. UDP-glucose + H2O + 2 NAD+ <=> UDP-glucuronate + 2 NADH + 2 H+ (R00286, EC 1.1.1.22). Catalysed by UDPglucose 6-dehydrogenase: CCO03_04665.
O-Phospho-L-serine <=> L-Serine. O-Phospho-L-serine + H2O <=> L-Serine + Orthophosphate (R00582, EC 3.1.3.3). Catalysed by phosphoserine phosphatase: CCO03_07855.
Ethanol <=> Acetaldehyde. Ethanol + NAD+ <=> Acetaldehyde + NADH + H+ (R00754, EC 1.1.1.1). Catalysed by S-(hydroxymethyl)glutathione dehydrogenase / alcohol dehydrogenase: CCO03_01400, CCO03_05850, CCO03_14280; alcohol dehydrogenase, propanol-preferring: CCO03_07260.
D-Fructose 1-phosphate <=> Glycerone phosphate. D-Fructose 1-phosphate <=> Glycerone phosphate + D-Glyceraldehyde (R02568, EC 4.1.2.13). Catalysed by fructose-bisphosphate aldolase, class I: CCO03_00975.
Butanoyl-CoA <=> Crotonoyl-CoA. Butanoyl-CoA + FAD <=> FADH2 + Crotonoyl-CoA (R01175, EC 1.3.8.1). Catalysed by butyryl-CoA dehydrogenase: CCO03_15145.
Pyridoxamine <=> Pyridoxal. Pyridoxamine + H2O + Oxygen <=> Pyridoxal + Ammonia + Hydrogen peroxide (R01710, EC 1.4.3.5). Catalysed by pyridoxamine 5'-phosphate oxidase: CCO03_12520.
Pyridoxine <=> Pyridoxal. Pyridoxine + Oxygen <=> Pyridoxal + Hydrogen peroxide (R01711, EC 1.4.3.5). Catalysed by pyridoxamine 5'-phosphate oxidase: CCO03_12520.
L-Homoserine <=> O-Phospho-L-homoserine. ATP + L-Homoserine <=> ADP + O-Phospho-L-homoserine (R01771, EC 2.7.1.39). Catalysed by homoserine kinase type II: CCO03_13025.
O-Phospho-L-homoserine <=> L-Threonine. O-Phospho-L-homoserine + H2O <=> L-Threonine + Orthophosphate (R01466, EC 4.2.3.1). Catalysed by threonine synthase: CCO03_09150.
L-Homoserine <=> L-Aspartate 4-semialdehyde. L-Homoserine + NAD+ <=> L-Aspartate 4-semialdehyde + NADH + H+ (R01773, EC 1.1.1.3). Catalysed by homoserine dehydrogenase: CCO03_09145.
L-Homoserine <=> L-Aspartate 4-semialdehyde. L-Homoserine + NADP+ <=> L-Aspartate 4-semialdehyde + NADPH + H+ (R01775, EC 1.1.1.3). Catalysed by homoserine dehydrogenase: CCO03_09145.
L-Homoserine <=> O-Succinyl-L-homoserine. Succinyl-CoA + L-Homoserine <=> CoA + O-Succinyl-L-homoserine (R01777, EC 2.3.1.46). Catalysed by homoserine O-acetyltransferase/O-succinyltransferase: CCO03_00225.
2,4-Diketo-3-deoxy-L-fuconate <=> (S)-Lactate. 2,4-Diketo-3-deoxy-L-fuconate + H2O <=> (S)-Lactate + Pyruvate (R10691, EC 3.7.1.26). Catalysed by 2,4-didehydro-3-deoxy-L-rhamnonate hydrolase: CCO03_17805.
N-Succinyl-LL-2,6-diaminoheptanedioate <=> LL-2,6-Diaminoheptanedioate. N-Succinyl-LL-2,6-diaminoheptanedioate + H2O <=> Succinate + LL-2,6-Diaminoheptanedioate (R02734, EC 3.5.1.18). Catalysed by succinyl-diaminopimelate desuccinylase: CCO03_08340.
LL-2,6-Diaminoheptanedioate <=> meso-2,6-Diaminoheptanedioate (R02735, EC 5.1.1.7). Catalysed by diaminopimelate epimerase: CCO03_17630.
meso-2,6-Diaminoheptanedioate <=> L-Lysine. meso-2,6-Diaminoheptanedioate <=> L-Lysine + CO2 (R00451, EC 4.1.1.20). Catalysed by diaminopimelate decarboxylase: CCO03_04840.
Vanillate <=> 3,4-Dihydroxybenzoate. Vanillate + Oxygen + NADH + H+ <=> 3,4-Dihydroxybenzoate + NAD+ + H2O + Formaldehyde (R05274, EC 1.14.13.82). Catalysed by vanillate monooxygenase ferredoxin subunit: CCO03_00410, CCO03_08180.
2-Carboxy-2,5-dihydro-5-oxofuran-2-acetate <=> 2-Oxo-2,3-dihydrofuran-5-acetate. 2-Carboxy-2,5-dihydro-5-oxofuran-2-acetate <=> 2-Oxo-2,3-dihydrofuran-5-acetate + CO2 (R03470, EC 4.1.1.44). Catalysed by 4-carboxymuconolactone decarboxylase: CCO03_02930, CCO03_10895.
Geranoyl-CoA <=> 3-(4-Methylpent-3-en-1-yl)pent-2-enedioyl-CoA. ATP + Geranoyl-CoA + HCO3- <=> ADP + Orthophosphate + 3-(4-Methylpent-3-en-1-yl)pent-2-enedioyl-CoA (R03494, EC 6.4.1.5). Catalysed by geranyl-CoA carboxylase alpha subunit: CCO03_15600.
3-Hydroxy-3-(4-methylpent-3-en-1-yl)glutaryl-CoA <=> 7-Methyl-3-oxo-6-octenoyl-CoA. 3-Hydroxy-3-(4-methylpent-3-en-1-yl)glutaryl-CoA <=> 7-Methyl-3-oxo-6-octenoyl-CoA + Acetate (R08090, EC 4.1.3.4). Catalysed by hydroxymethylglutaryl-CoA lyase: CCO03_05975.
7-Methyl-3-oxo-6-octenoyl-CoA <=> 5-Methylhex-4-enoyl-CoA + Acetyl-CoA. 7-Methyl-3-oxo-6-octenoyl-CoA + CoA <=> 5-Methylhex-4-enoyl-CoA + Acetyl-CoA (R08091, EC 2.3.1.16). Catalysed by acetyl-CoA acyltransferase: CCO03_05495, CCO03_06805, CCO03_18025.
(2E)-5-Methylhexa-2,4-dienoyl-CoA <=> 3-Hydroxy-5-methylhex-4-enoyl-CoA. (2E)-5-Methylhexa-2,4-dienoyl-CoA + H2O <=> 3-Hydroxy-5-methylhex-4-enoyl-CoA (R08093, EC 4.2.1.17). Catalysed by enoyl-CoA hydratase: CCO03_07365.
5-Methyl-3-oxo-4-hexenoyl-CoA <=> 3-Methylcrotonyl-CoA. 5-Methyl-3-oxo-4-hexenoyl-CoA + CoA <=> 3-Methylcrotonyl-CoA + Acetyl-CoA (R08095, EC 2.3.1.16). Catalysed by acetyl-CoA acyltransferase: CCO03_05495, CCO03_06805, CCO03_18025.
O-Phospho-L-serine <=> 3-Phosphonooxypyruvate. O-Phospho-L-serine + 2-Oxoglutarate <=> 3-Phosphonooxypyruvate + L-Glutamate (R04173, EC 2.6.1.52). Catalysed by phosphoserine aminotransferase: CCO03_17210.
2,3,4,5-Tetrahydrodipicolinate <=> (2S,4S)-4-Hydroxy-2,3,4,5-tetrahydrodipicolinate. 2,3,4,5-Tetrahydrodipicolinate + NAD+ + H2O <=> (2S,4S)-4-Hydroxy-2,3,4,5-tetrahydrodipicolinate + NADH + H+ (R04198, EC 1.17.1.8). Catalysed by 4-hydroxy-tetrahydrodipicolinate reductase: CCO03_02040.
2,3,4,5-Tetrahydrodipicolinate <=> (2S,4S)-4-Hydroxy-2,3,4,5-tetrahydrodipicolinate. 2,3,4,5-Tetrahydrodipicolinate + NADP+ + H2O <=> (2S,4S)-4-Hydroxy-2,3,4,5-tetrahydrodipicolinate + NADPH + H+ (R04199, EC 1.17.1.8). Catalysed by 4-hydroxy-tetrahydrodipicolinate reductase: CCO03_02040.
3-Chloro-cis,cis-muconate <=> Protoanemonin. 3-Chloro-cis,cis-muconate <=> Protoanemonin + Hydrochloric acid + CO2 (R05390, EC 5.5.1.1). Catalysed by muconate cycloisomerase: CCO03_07045.
Protoanemonin <=> cis-Acetylacrylate. Protoanemonin + H2O <=> cis-Acetylacrylate (R05510, EC 3.1.1.45). Catalysed by carboxymethylenebutenolidase: CCO03_01655, CCO03_10800, CCO03_14525.
2,3,4,5-Tetrahydrodipicolinate <=> N-Succinyl-2-L-amino-6-oxoheptanedioate. Succinyl-CoA + 2,3,4,5-Tetrahydrodipicolinate + H2O <=> CoA + N-Succinyl-2-L-amino-6-oxoheptanedioate (R04365, EC 2.3.1.117). Catalysed by 2,3,4,5-tetrahydropyridine-2,6-dicarboxylate N-succinyltransferase: CCO03_08350.
N-Succinyl-LL-2,6-diaminoheptanedioate <=> N-Succinyl-2-L-amino-6-oxoheptanedioate. N-Succinyl-LL-2,6-diaminoheptanedioate + 2-Oxoglutarate <=> N-Succinyl-2-L-amino-6-oxoheptanedioate + L-Glutamate (R04475, EC 2.6.1.17). Catalysed by acetylornithine/N-succinyldiaminopimelate aminotransferase: CCO03_03965, CCO03_04125; N-succinyldiaminopimelate aminotransferase: CCO03_08355.
cis-4-Carboxymethylenebut-2-en-4-olide <=> 2-Maleylacetate. cis-4-Carboxymethylenebut-2-en-4-olide + H2O <=> 2-Maleylacetate (R03893, EC 3.1.1.45). Catalysed by carboxymethylenebutenolidase: CCO03_01655, CCO03_10800, CCO03_14525.
Chloroacetaldehyde <=> Chloroacetic acid. Chloroacetaldehyde + NAD+ + H2O <=> Chloroacetic acid + NADH + H+ (R05286, EC 1.2.1.3). Catalysed by aldehyde dehydrogenase (NAD+): CCO03_08310, CCO03_08925.
4-Methylmuconolactone <=> 3-Methyl-cis,cis-hexadienedioate (R05300, EC 5.5.1.1). Catalysed by muconate cycloisomerase: CCO03_07045.
trans-3-Chloro-2-propene-1-ol <=> trans-3-Chloroallyl aldehyde. trans-3-Chloro-2-propene-1-ol + NAD+ <=> trans-3-Chloroallyl aldehyde + NADH + H+ (R05233, EC 1.1.1.1). Catalysed by S-(hydroxymethyl)glutathione dehydrogenase / alcohol dehydrogenase: CCO03_01400, CCO03_05850, CCO03_14280; alcohol dehydrogenase, propanol-preferring: CCO03_07260.
trans-3-Chloroallyl aldehyde <=> trans-3-Chloroacrylic acid. trans-3-Chloroallyl aldehyde + H2O <=> trans-3-Chloroacrylic acid + 2 H+ (R05237, EC 1.2.1.3). Catalysed by aldehyde dehydrogenase (NAD+): CCO03_08310, CCO03_08925.
cis-3-Chloro-2-propene-1-ol <=> cis-3-Chloroallyl aldehyde. cis-3-Chloro-2-propene-1-ol + NAD+ <=> cis-3-Chloroallyl aldehyde + NADH + H+ (R05234, EC 1.1.1.1). Catalysed by S-(hydroxymethyl)glutathione dehydrogenase / alcohol dehydrogenase: CCO03_01400, CCO03_05850, CCO03_14280; alcohol dehydrogenase, propanol-preferring: CCO03_07260.
cis-3-Chloroallyl aldehyde <=> cis-3-Chloroacrylic acid. cis-3-Chloroallyl aldehyde + H2O <=> cis-3-Chloroacrylic acid + 2 H+ (R05238, EC 1.2.1.3). Catalysed by aldehyde dehydrogenase (NAD+): CCO03_08310, CCO03_08925.
2-Hydroxy-6-oxoocta-2,4,7-trienoate <=> 2-Hydroxy-2,4-pentadienoate + Acrylic acid. 2-Hydroxy-6-oxoocta-2,4,7-trienoate + H2O <=> 2-Hydroxy-2,4-pentadienoate + Acrylic acid (R05362, EC 3.7.1.9). Catalysed by 2-hydroxymuconate-semialdehyde hydrolase: CCO03_05855.
Benzoylacetyl-CoA <=> Benzoyl-CoA. Benzoylacetyl-CoA + CoA <=> Benzoyl-CoA + Acetyl-CoA (R05506, EC 2.3.1.16). Catalysed by acetyl-CoA acyltransferase: CCO03_05495, CCO03_06805, CCO03_18025.
Phenylpropanoate <=> cis-3-(Carboxy-ethyl)-3,5-cyclo-hexadiene-1,2-diol. Phenylpropanoate + Oxygen + NADH + H+ <=> cis-3-(Carboxy-ethyl)-3,5-cyclo-hexadiene-1,2-diol + NAD+ (R06782, EC 1.14.12.19). Catalysed by 3-phenylpropionate/trans-cinnamate dioxygenase ferredoxin reductase component: CCO03_02725.
4-Chlorocatechol <=> 3-Chloro-cis,cis-muconate. 4-Chlorocatechol + Oxygen <=> 3-Chloro-cis,cis-muconate (R04258, EC 1.13.11.1). Catalysed by catechol 1,2-dioxygenase: CCO03_07050.
cis-2-Chloro-4-carboxymethylenebut-2-en-1,4-olide <=> 2-Chloromaleylacetate. cis-2-Chloro-4-carboxymethylenebut-2-en-1,4-olide + H2O <=> 2-Chloromaleylacetate (R05511, EC 3.1.1.45). Catalysed by carboxymethylenebutenolidase: CCO03_01655, CCO03_10800, CCO03_14525.
trans-4-Carboxymethylenebut-2-en-4-olide <=> 2-Maleylacetate. trans-4-Carboxymethylenebut-2-en-4-olide + H2O <=> 2-Maleylacetate (R06838, EC 3.1.1.45). Catalysed by carboxymethylenebutenolidase: CCO03_01655, CCO03_10800, CCO03_14525.
Cyanuric acid <=> 1-Carboxybiuret. Cyanuric acid + H2O <=> 1-Carboxybiuret (R12332, EC 3.5.2.15). Catalysed by cyanuric acid amidohydrolase: CCO03_17450.
1-Carboxybiuret <=> Urea-1,3-dicarboxylate. 1-Carboxybiuret + H2O <=> Urea-1,3-dicarboxylate + Ammonia (R12333, EC 3.5.1.131). Catalysed by 1-carboxybiuret hydrolase: CCO03_17440.
Urea-1-carboxylate <=> CO2. Urea-1-carboxylate + H2O <=> 2 CO2 + 2 Ammonia (R00005, EC 3.5.1.54). Catalysed by allophanate hydrolase: CCO03_09275.
2,5-Dichloro-carboxymethylenebut-2-en-4-olide <=> 2,5-Dichloro-4-oxohex-2-enedioate. 2,5-Dichloro-carboxymethylenebut-2-en-4-olide + H2O <=> 2,5-Dichloro-4-oxohex-2-enedioate (R06835, EC 3.1.1.45). Catalysed by carboxymethylenebutenolidase: CCO03_01655, CCO03_10800, CCO03_14525.
1-Hydroxymethylnaphthalene <=> 1-Naphthaldehyde. 1-Hydroxymethylnaphthalene + NAD+ <=> 1-Naphthaldehyde + NADH + H+ (R06917, EC 1.1.1.1). Catalysed by S-(hydroxymethyl)glutathione dehydrogenase / alcohol dehydrogenase: CCO03_01400, CCO03_05850, CCO03_14280; alcohol dehydrogenase, propanol-preferring: CCO03_07260.
(2-Naphthyl)methanol <=> 2-Naphthaldehyde. (2-Naphthyl)methanol + NAD+ <=> 2-Naphthaldehyde + NADH + H+ (R06927, EC 1.1.1.1). Catalysed by S-(hydroxymethyl)glutathione dehydrogenase / alcohol dehydrogenase: CCO03_01400, CCO03_05850, CCO03_14280; alcohol dehydrogenase, propanol-preferring: CCO03_07260.
2-Phenylacetamide <=> Phenylacetic acid. 2-Phenylacetamide + H2O <=> Phenylacetic acid + Ammonia (R02540, EC 3.5.1.4). Catalysed by amidase: CCO03_01805, amiE, CCO03_01950, CCO03_06665.
Benzamide <=> Benzoate. Benzamide + H2O <=> Benzoate + Ammonia (R05590, EC 3.5.1.4). Catalysed by amidase: CCO03_01805, amiE, CCO03_01950, CCO03_06665.
Trinitrotoluene <=> 4-Hydroxylamino-2,6-dinitrotoluene. Trinitrotoluene + 2 NADPH + 2 H+ <=> 4-Hydroxylamino-2,6-dinitrotoluene + 2 NADP+ + H2O (R08014, EC 1.-.-.-). Catalysed by N-ethylmaleimide reductase: CCO03_09240.
Trinitrotoluene <=> 4-Hydroxylamino-2,6-dinitrotoluene. Trinitrotoluene + 2 NADH + 2 H+ <=> 4-Hydroxylamino-2,6-dinitrotoluene + 2 NAD+ + H2O (R08017, EC 1.-.-.-). Catalysed by N-ethylmaleimide reductase: CCO03_09240.
Trinitrotoluene <=> 2-Hydroxylamino-4,6-dinitrotoluene. Trinitrotoluene + 2 NADH + 2 H+ <=> 2-Hydroxylamino-4,6-dinitrotoluene + 2 NAD+ + H2O (R08042, EC 1.-.-.-). Catalysed by N-ethylmaleimide reductase: CCO03_09240.
Links (R)-(+)-Citronellal and Citronellate. (R)-(+)-Citronellal + NAD+ + H2O <=> Citronellate + NADH + H+ (R08087, EC 1.2.1.-). Catalysed by citronellol/citronellal dehydrogenase: CCO03_16370.
Citronellyl-CoA <=> Geranoyl-CoA. Citronellyl-CoA + Acceptor <=> Geranoyl-CoA + Reduced acceptor (R08089, EC 1.3.99.-). Catalysed by citronellyl-CoA dehydrogenase: CCO03_15605.
Links (S)-(-)-Citronellal and Citronellate. (S)-(-)-Citronellal + NAD+ + H2O <=> Citronellate + NADH + H+ (R08096, EC 1.2.1.-). Catalysed by citronellol/citronellal dehydrogenase: CCO03_16370.
2-Fluorobenzoate <=> 2-Fluorocyclohexadiene-cis,cis-1,2-diol-1-carboxylate. 2-Fluorobenzoate + NADH + H+ + Oxygen <=> 2-Fluorocyclohexadiene-cis,cis-1,2-diol-1-carboxylate + NAD+ (R08100, EC 1.14.12.10). Catalysed by benzoate/toluate 1,2-dioxygenase subunit alpha: CCO03_07055; benzoate/toluate 1,2-dioxygenase subunit beta: CCO03_07060; benzoate/toluate 1,2-dioxygenase reductase component: CCO03_07065.
2-Fluorobenzoate <=> 6-Fluorocyclohexadiene-cis,cis-1,2-diol-1-carboxylate. 2-Fluorobenzoate + NADH + H+ + Oxygen <=> 6-Fluorocyclohexadiene-cis,cis-1,2-diol-1-carboxylate + NAD+ (R08101, EC 1.14.12.10). Catalysed by benzoate/toluate 1,2-dioxygenase subunit alpha: CCO03_07055; benzoate/toluate 1,2-dioxygenase subunit beta: CCO03_07060; benzoate/toluate 1,2-dioxygenase reductase component: CCO03_07065.
3-Fluorocatechol <=> 2-Fluoro-cis,cis-muconate. 3-Fluorocatechol + Oxygen <=> 2-Fluoro-cis,cis-muconate (R08114, EC 1.13.11.1). Catalysed by catechol 1,2-dioxygenase: CCO03_07050.
5-Fluoromuconolactone <=> 2-Maleylacetate. 5-Fluoromuconolactone + H2O <=> 2-Maleylacetate + Hydrofluoric acid (R08120, EC 3.1.1.45). Catalysed by carboxymethylenebutenolidase: CCO03_01655, CCO03_10800, CCO03_14525.
4-Fluorocatechol <=> 3-Fluoro-cis,cis-muconate. 4-Fluorocatechol + Oxygen <=> 3-Fluoro-cis,cis-muconate (R08115, EC 1.13.11.1). Catalysed by catechol 1,2-dioxygenase: CCO03_07050.
3-Fluoro-cis,cis-muconate <=> 4-Fluoromuconolactone (R08116, EC 5.5.1.1). Catalysed by muconate cycloisomerase: CCO03_07045.
4-Fluoromuconolactone <=> 2-Maleylacetate. 4-Fluoromuconolactone + H2O <=> 2-Maleylacetate + Hydrofluoric acid (R08121, EC 3.1.1.45). Catalysed by carboxymethylenebutenolidase: CCO03_01655, CCO03_10800, CCO03_14525.
3-Fluorobenzoate <=> 3-Fluorocyclohexadiene-cis,cis-1,2-diol-1-carboxylate. 3-Fluorobenzoate + NADH + Oxygen + H+ <=> 3-Fluorocyclohexadiene-cis,cis-1,2-diol-1-carboxylate + NAD+ (R08108, EC 1.14.12.10). Catalysed by benzoate/toluate 1,2-dioxygenase subunit alpha: CCO03_07055; benzoate/toluate 1,2-dioxygenase subunit beta: CCO03_07060; benzoate/toluate 1,2-dioxygenase reductase component: CCO03_07065.
3-Fluorocyclohexadiene-cis,cis-1,2-diol-1-carboxylate <=> 3-Fluorocatechol. 3-Fluorocyclohexadiene-cis,cis-1,2-diol-1-carboxylate + NAD+ <=> 3-Fluorocatechol + NADH + CO2 + H+ (R08111, EC 1.3.1.25). Catalysed by dihydroxycyclohexadiene carboxylate dehydrogenase: benD.
3-Fluorobenzoate <=> 5-Fluorocyclohexadiene-cis,cis-1,2-diol-1-carboxylate. 3-Fluorobenzoate + NADH + H+ + Oxygen <=> 5-Fluorocyclohexadiene-cis,cis-1,2-diol-1-carboxylate + NAD+ (R08109, EC 1.14.12.10). Catalysed by benzoate/toluate 1,2-dioxygenase subunit alpha: CCO03_07055; benzoate/toluate 1,2-dioxygenase subunit beta: CCO03_07060; benzoate/toluate 1,2-dioxygenase reductase component: CCO03_07065.
5-Fluorocyclohexadiene-cis,cis-1,2-diol-1-carboxylate <=> 4-Fluorocatechol. 5-Fluorocyclohexadiene-cis,cis-1,2-diol-1-carboxylate + NAD+ <=> 4-Fluorocatechol + NADH + CO2 + H+ (R08112, EC 1.3.1.25). Catalysed by dihydroxycyclohexadiene carboxylate dehydrogenase: benD.
4-Fluorobenzoate <=> 4-Fluorocyclohexadiene-cis,cis-1,2-diol-1-carboxylate. 4-Fluorobenzoate + NADH + H+ + Oxygen <=> 4-Fluorocyclohexadiene-cis,cis-1,2-diol-1-carboxylate + NAD+ (R08110, EC 1.14.12.10). Catalysed by benzoate/toluate 1,2-dioxygenase subunit alpha: CCO03_07055; benzoate/toluate 1,2-dioxygenase subunit beta: CCO03_07060; benzoate/toluate 1,2-dioxygenase reductase component: CCO03_07065.
4-Fluorocyclohexadiene-cis,cis-1,2-diol-1-carboxylate <=> 4-Fluorocatechol. 4-Fluorocyclohexadiene-cis,cis-1,2-diol-1-carboxylate + NAD+ <=> 4-Fluorocatechol + NADH + CO2 + H+ (R08113, EC 1.3.1.25). Catalysed by dihydroxycyclohexadiene carboxylate dehydrogenase: benD.
Tetrachlorocatechol <=> Tetrachloro-cis,cis-muconate. Tetrachlorocatechol + Oxygen <=> Tetrachloro-cis,cis-muconate (R09134, EC 1.13.11.1). Catalysed by catechol 1,2-dioxygenase: CCO03_07050.
2,3,5-Trichlorodienelactone <=> 2,3,5-Trichloromaleylacetate. 2,3,5-Trichlorodienelactone + H2O <=> 2,3,5-Trichloromaleylacetate (R09136, EC 3.1.1.45). Catalysed by carboxymethylenebutenolidase: CCO03_01655, CCO03_10800, CCO03_14525.
3-Chloro-2-methyldienelactone <=> 3-Chloro-2-methylmaleylacetate. 3-Chloro-2-methyldienelactone + H2O <=> 3-Chloro-2-methylmaleylacetate (R09220, EC 3.1.1.45). Catalysed by carboxymethylenebutenolidase: CCO03_01655, CCO03_10800, CCO03_14525.
2-Chloro-5-methyl-cis-dienelactone <=> 2-Chloro-5-methylmaleylacetate. 2-Chloro-5-methyl-cis-dienelactone + H2O <=> 2-Chloro-5-methylmaleylacetate (R09222, EC 3.1.1.45). Catalysed by carboxymethylenebutenolidase: CCO03_01655, CCO03_10800, CCO03_14525.
5-Androstene-3,17-dione <=> Androstenedione (R09955, EC 5.3.3.1). Catalysed by steroid Delta-isomerase: CCO03_15920.
Links beta-Citronellol and (R)-(+)-Citronellal. beta-Citronellol + NAD+ <=> (R)-(+)-Citronellal + NADH + H+ (R10125, EC 1.1.1.-). Catalysed by citronellol/citronellal dehydrogenase: CCO03_16370.
Links (-)-Citronellol and (S)-(-)-Citronellal. (-)-Citronellol + NAD+ <=> (S)-(-)-Citronellal + NADH + H+ (R10126, EC 1.1.1.-). Catalysed by citronellol/citronellal dehydrogenase: CCO03_16370.
Methanesulfonic acid <=> Sulfite. Methanesulfonic acid + Reduced FMN + Oxygen <=> FMN + Sulfite + H2O + Formaldehyde (R10206, EC 1.14.14.34, 1.14.14.5). Catalysed by FMN reductase: CCO03_16115; alkanesulfonate monooxygenase: CCO03_16105.
3,24-Dioxocholest-4-en-26-oyl-CoA <=> 3-Oxochol-4-en-24-oyl-CoA. 3,24-Dioxocholest-4-en-26-oyl-CoA + CoA <=> 3-Oxochol-4-en-24-oyl-CoA + Propanoyl-CoA (R13467, EC 2.3.1.16). Catalysed by acetyl-CoA acyltransferase: CCO03_05495, CCO03_06805, CCO03_18025.
3,22-Dioxochol-4-en-24-oyl-CoA <=> 3-Oxopregnene-20-carboxyl-CoA. 3,22-Dioxochol-4-en-24-oyl-CoA + CoA <=> 3-Oxopregnene-20-carboxyl-CoA + Acetyl-CoA (R13471, EC 2.3.1.16). Catalysed by acetyl-CoA acyltransferase: CCO03_05495, CCO03_06805, CCO03_18025.
(2E)-3-[(3aS,4S,5R,7aS)-5-Hydroxy-7a-methyl-1-oxooctahydro-1H-inden-4-yl]prop-2-enoyl-CoA <=> 3-[(3aS,4S,5R,7aS)-5-Hydroxy-7a-methyl-1-oxooctahydro-1H-inden-4-yl]-3-hydroxypropanoyl-CoA. (2E)-3-[(3aS,4S,5R,7aS)-5-Hydroxy-7a-methyl-1-oxooctahydro-1H-inden-4-yl]prop-2-enoyl-CoA + H2O <=> 3-[(3aS,4S,5R,7aS)-5-Hydroxy-7a-methyl-1-oxooctahydro-1H-inden-4-yl]-3-hydroxypropanoyl-CoA (R13477, EC 4.2.1.-). Catalysed by enoyl-CoA hydratase: CCO03_01695.
3-[(3aS,4S,5R,7aS)-5-Hydroxy-7a-methyl-1-oxooctahydro-1H-inden-4-yl]-3-oxopropanoyl-CoA <=> (3aS,4S,5R,7aS)-5-Hydroxy-7a-methyl-1-oxooctahydro-1H-indene-4-carboxyl-CoA + Acetyl-CoA. 3-[(3aS,4S,5R,7aS)-5-Hydroxy-7a-methyl-1-oxooctahydro-1H-inden-4-yl]-3-oxopropanoyl-CoA + CoA <=> (3aS,4S,5R,7aS)-5-Hydroxy-7a-methyl-1-oxooctahydro-1H-indene-4-carboxyl-CoA + Acetyl-CoA (R13479, EC 2.3.1.16). Catalysed by acetyl-CoA acyltransferase: CCO03_05495, CCO03_06805, CCO03_18025.
9-Carboxy-6-methyl-3,7-dioxononanoyl-CoA <=> 7-Carboxy-4-methyl-5-oxoheptanoyl-CoA. 9-Carboxy-6-methyl-3,7-dioxononanoyl-CoA + CoA <=> 7-Carboxy-4-methyl-5-oxoheptanoyl-CoA + Acetyl-CoA (R13483, EC 2.3.1.16). Catalysed by acetyl-CoA acyltransferase: CCO03_05495, CCO03_06805, CCO03_18025.

Other genes on the map:
CCO03_06625: alpha-methylacyl-CoA racemase [K01796; EC 5.1.99.4]
CCO03_09280: alpha-methylacyl-CoA racemase [K01796; EC 5.1.99.4]
CCO03_02715: 2Fe-2S ferredoxin [K04755]
CCO03_13130: ISC system 2Fe-2S type ferredoxin [K04755]

Modules complete in this genome:
Ectoine biosynthesis, aspartate => ectoine (M00033)
Pentose phosphate pathway, non-oxidative phase, fructose-6P => ribose-5P (M00007)
Benzoate degradation, benzoate => catechol / methylbenzoate => methylcatechol (M00551)
Catechol ortho-cleavage, catechol => 3-oxoadipate (M00568)
Pentose phosphate pathway, archaea, fructose-6P => ribose-5P (M00580)
